Cardiolipin Biosynthesis CL(16:0/18:3(9Z,12Z,15Z)/20:1(13Z)/20:1(13Z)) (SMP0081190, PW082206)

Organism: Arabidopsis thaliana
Category: Metabolite Pathway / Metabolic

Summary
Cardiolipin (CL) is an important component of the inner mitochondrial membrane, and it is essential for the optimal function of numerous enzymes that are involved in mitochondrial energy metabolism (Wikipedia). Cardiolipin biosynthesis occurs mainly in the mitochondria. All membrane-localized enzymes are coloured dark green in the image. First, dihydroxyacetone phosphate (or glycerone phosphate) from glycolysis is used by the chloroplastic enzyme glycerol-3-phosphate dehydrogenase [NAD(+)] to synthesize sn-glycerol 3-phosphate. Second, the mitochondrial enzyme glycerol-3-phosphate acyltransferase esterifies an acyl-group to the sn-1 position of sn-glycerol 3-phosphate to form 1-acyl-sn-glycerol 3-phosphate (lysophosphatidic acid or LPA). Third, the enzyme 1-acyl-sn-glycerol-3-phosphate acyltransferase converts LPA into phosphatidic acid (PA or 1,2-diacyl-sn-glycerol 3-phosphate) by esterifying an acyl-group to the sn-2 position of the glycerol backbone. PA is then transferred to the inner mitochondrial membrane to continue cardiolipin synthesis. Fourth, magnesium-dependent phosphatidate cytidylyltransferase catalyzes the conversion of PA into CDP-diacylglycerol. Fifth, CDP-diacylglycerol--glycerol-3-phosphate 3-phosphatidyltransferase synthesizes phosphatidylglycerophosphate (PGP). Sixth, phosphatidylglycerophosphatase and protein-tyrosine phosphatase dephosphorylates PGP to form phosphatidylglycerol (PG). Last, cardiolipin synthase catalyzes the synthesis of cardiolipin by transferring a phosphatidyl group from a second CDP-diacylglycerol to PG. It requires a divalent metal cation cofactor.

Reactions and transport
1. NADH + Dihydroxyacetone phosphate + Hydrogen Ion => NAD + Glycerol 3-phosphate; catalysed by Glycerol-3-phosphate dehydrogenase [NAD(+)], chloroplastic (DHAPRD)
2. Palmityl-CoA + Glycerol 3-phosphate => Coenzyme A + LPA(16:0/0:0); catalysed by glycerol-3-phosphate acyltransferase 1 (GPAT1)
3. alpha-Linolenoyl-CoA + LPA(16:0/0:0) => Coenzyme A + PA(16:0/18:3(9Z,12Z,15Z)); catalysed by 1-acyl-sn-glycerol-3-phosphate acyltransferase 3 (LPAT3)
4. Transport: PA(16:0/18:3(9Z,12Z,15Z)) [Mitochondrial Outer Membrane] => PA(16:0/18:3(9Z,12Z,15Z)) [Mitochondrial Inner Membrane]
5. PA(16:0/18:3(9Z,12Z,15Z)) + Cytidine triphosphate => CDP-DG(16:0/18:3(9Z,12Z,15Z)) + Pyrophosphate; catalysed by Phosphatidate cytidylyltransferase 1 (CDS1); EC 2.7.7.41
6. CDP-DG(16:0/18:3(9Z,12Z,15Z)) + Glycerol 3-phosphate => Cytidine monophosphate + PGP(16:0/18:3(9Z,12Z,15Z)); catalysed by CDP-diacylglycerol--glycerol-3-phosphate 3-phosphatidyltransferase 1, chloroplastic (PGP1); EC 2.7.8.5
7. Water + PGP(16:0/18:3(9Z,12Z,15Z)) => PG(16:0/18:3(9Z,12Z,15Z)) + Phosphate; catalysed by Putative dual specificity protein phosphatase DSP8 (AT2G35680)
8. PG(16:0/18:3(9Z,12Z,15Z)) + CDP-DG(20:1(13Z)/20:1(13Z)) => Cytidine monophosphate + CL(16:0/18:3(9Z,12Z,15Z)/20:1(13Z)/20:1(13Z)); catalysed by Cardiolipin synthase (CMP-forming), mitochondrial (CLS)

Linked pathways
Glycolysis via Dihydroxyacetone phosphate

Proteins
Cardiolipin synthase (CMP-forming), mitochondrial (CLS, Q93YW7); Phosphatidate cytidylyltransferase 1 (CDS1, O04928); 1-acyl-sn-glycerol-3-phosphate acyltransferase 3 (LPAT3, Q9SYC8); Putative dual specificity protein phosphatase DSP8 (AT2G35680, Q9ZQP1); glycerol-3-phosphate acyltransferase 1 (GPAT1, Q9SHJ5); CDP-diacylglycerol--glycerol-3-phosphate 3-phosphatidyltransferase 1, chloroplastic (PGP1, O80952); Glycerol-3-phosphate dehydrogenase [NAD(+)] 1, chloroplastic (DHAPRD, Q9SCX9)

Metabolites
CDP-DG(16:0/18:3(9Z,12Z,15Z)); CDP-DG(20:1(13Z)/20:1(13Z)); CL(16:0/18:3(9Z,12Z,15Z)/20:1(13Z)/20:1(13Z)); Coenzyme A; Cytidine monophosphate; Cytidine triphosphate; Dihydroxyacetone phosphate; Glycerol 3-phosphate; Hydrogen Ion; LPA(16:0/0:0); NAD; NADH; PA(16:0/18:3(9Z,12Z,15Z)); PG(16:0/18:3(9Z,12Z,15Z)); PGP(16:0/18:3(9Z,12Z,15Z)); Palmityl-CoA; Phosphate; Pyrophosphate; Water; alpha-Linolenoyl-CoA

References
PMID 22409430, PMID 22303259, PMID 9628582, PMID 27862469, PMID 14593172, PMID 12897259, PMID 11130712, PMID 14993207, PMID 9085581, PMID 12068104, PMID 10617197